Nitrogen metabolism - Elizabethkingia sp. M8
KEGG pathway eliz00910
Organism: Elizabethkingia sp. M8 (Prokaryotes > Bacteria > Bacteroidota > Elizabethkingia)
Derived from the reference map by orthology, which does not show that the pathway is active here.
Class: Metabolism > Energy metabolism

Reactions
Nitric oxide => Nitrous oxide. 2 Nitric oxide + 2 Ferrocytochrome c + 2 H+ <=> Nitrous oxide + 2 Ferricytochrome c + H2O (R00294, EC 1.7.2.5). Catalysed by nitric oxide reductase subunit B: JCR23_04670.
Ammonia => L-Glutamine. ATP + L-Glutamate + Ammonia <=> ADP + Orthophosphate + L-Glutamine (R00253, EC 6.3.1.2). Catalysed by glutamine synthetase: JCR23_03525.
L-Glutamate <=> Ammonia. L-Glutamate + NADP+ + H2O <=> 2-Oxoglutarate + Ammonia + NADPH + H+ (R00248, EC 1.4.1.13, 1.4.1.4). Catalysed by glutamate dehydrogenase (NADP+): gdhA (JCR23_09585); glutamate synthase (NADPH) large chain: gltB (JCR23_02050); glutamate synthase (NADPH) small chain: JCR23_02045.
L-Glutamine => L-Glutamate. 2 L-Glutamate + NADP+ <=> L-Glutamine + 2-Oxoglutarate + NADPH + H+ (R00114, EC 1.4.1.13). Catalysed by glutamate synthase (NADPH) large chain: gltB; glutamate synthase (NADPH) small chain: JCR23_02045.
CO2 => HCO3-. HCO3- + H+ <=> CO2 + H2O (R10092, EC 4.2.1.1). Catalysed by carbonic anhydrase: JCR23_11940.
2-Nitropropane => Nitrite. Ethylnitronate + Oxygen + Reduced FMN <=> Acetaldehyde + Nitrite + FMN + H2O (R00025, EC 1.13.12.16). Catalysed by nitronate monooxygenase: JCR23_04205.
